# Cardiolipin Biosynthesis CL(18:1(9Z)/18:0/22:6(4Z,7Z,10Z,13Z,16Z,19Z)/14:0) (SMP0214562)

Organism: Homo sapiens
Category: Metabolite Pathway / Metabolic

## Reactions among these elements
1. Dihydroxyacetone phosphate + NADH => Glycerol 3-phosphate + NAD; catalyst: Glycerol-3-phosphate dehydrogenase [NAD(+)], cytoplasmic (GPD1)
2. Oleoyl-CoA + Glycerol 3-phosphate => Coenzyme A + LysoPA(18:1(9Z)/0:0); catalyst: Glycerol-3-phosphate acyltransferase (GPAM), glycerol-3-phosphate acyltransferase
3. LysoPA(18:1(9Z)/0:0) + Stearoyl-CoA => PA(18:1(9Z)/18:0) + Coenzyme A; catalyst: 1-Acyl-sn-glycerol-3-phosphate acyltransferase epsilon (AGPAT5)
4. Cytidine triphosphate + PA(18:1(9Z)/18:0) => Pyrophosphate + CDP-DG(18:1(9Z)/18:0); catalyst: Phosphatidate cytidylyltransferase 2 (CDS2)
5. CDP-DG(18:1(9Z)/18:0) + Glycerol 3-phosphate => PGP(18:1(9Z)/18:0) + Cytidine monophosphate; catalyst: CDP-diacylglycerol--glycerol-3-phosphate 3-phosphatidyltransferase, mitochondrial (PGS1)

## Proteins
Glycerol-3-phosphate dehydrogenase [NAD(+)], cytoplasmic (GPD1, P21695); 1-Acyl-sn-glycerol-3-phosphate acyltransferase epsilon (AGPAT5, Q9NUQ2); Phosphatidate cytidylyltransferase 2 (CDS2, O95674); CDP-diacylglycerol--glycerol-3-phosphate 3-phosphatidyltransferase, mitochondrial (PGS1, Q32NB8); Phosphatidylglycerophosphatase and protein-tyrosine phosphatase 1 (PTPMT1, Q8WUK0); Cardiolipin synthase (CRLS1, Q9UJA2); Glycerol-3-phosphate acyltransferase

## Genes in the diagram
GPAM

## Metabolites
CDP-DG(18:1(9Z)/18:0); Coenzyme A; Cytidine monophosphate; Cytidine triphosphate; Dihydroxyacetone phosphate; Glycerol 3-phosphate; Hydrogen Ion; LysoPA(18:1(9Z)/0:0); NAD; NADH; Oleoyl-CoA; PA(18:1(9Z)/18:0); PG(16:0/16:0); PGP(18:1(9Z)/18:0); Phosphate; Pyrophosphate; Stearoyl-CoA; Water

## Summary
Cardiolipin (CL) is an important component of the inner mitochondrial membrane where it constitutes about 20% of the total lipid composition. It is essential for the optimal function of numerous enzymes that are involved in mitochondrial energy metabolism (Wikipedia). Cardiolipin biosynthesis occurs mainly in the mitochondria, but there also exists an alternative synthesis route for CDP-diacylglycerol that takes place in the endoplasmic reticulum. This second route may supplement this pathway. All membrane-localized enzymes are coloured dark green in the image. First, dihydroxyacetone phosphate (or glycerone phosphate) from glycolysis is used by the cytosolic enzyme glycerol-3-phosphate dehydrogenase [NAD(+)] to synthesize sn-glycerol 3-phosphate. Second, the mitochondrial outer membrane enzyme glycerol-3-phosphate acyltransferase esterifies an acyl-group to the sn-1 position of sn-glycerol 3-phosphate to form 1-acyl-sn-glycerol 3-phosphate (lysophosphatidic acid or LPA). Third, the enzyme 1-acyl-sn-glycerol-3-phosphate acyltransferase converts LPA into phosphatidic acid (PA or 1,2-diacyl-sn-glycerol 3-phosphate) by esterifying an acyl-group to the sn-2 position of the glycerol backbone. PA is then transferred to the inner mitochondrial membrane to continue cardiolipin synthesis. Fourth, magnesium-dependent phosphatidate cytidylyltransferase catalyzes the conversion of PA into CDP-diacylglycerol. Fifth, CDP-diacylglycerol--glycerol-3-phosphate 3-phosphatidyltransferase synthesizes phosphatidylglycerophosphate (PGP). Sixth, phosphatidylglycerophosphatase and protein-tyrosine phosphatase dephosphorylates PGP to form phosphatidylglycerol (PG). Last, cardiolipin synthase catalyzes the synthesis of cardiolipin by transferring a phosphatidyl group from a second CDP-diacylglycerol to PG. It requires a divalent metal cation cofactor.

## References
PMID 16678169, PMID 21173190, PMID 22409430, PMID 16460752, PMID 24549054, PMID 7772607, PMID 14702039, PMID 17974005